Benzoate degradation in Planktomarina temperata RCA23
Subsystem of KBase model GCF_000738435.1, a genome-scale metabolic model of Planktomarina temperata RCA23. It holds 4 reactions and 7 genes.
The model file names no subsystems; reactions are grouped by the subsystem or pathway that their identifiers have in BiGG, VMH, KEGG or MetaCyc, so a group may be only a fragment of its pathway.

- O2 + Protocatechuate => 2 H+ + 3-Carboxy-cis,cis-muconate in the cytosol. Protocatechuate:oxygen 3,4-oxidoreductase (decyclizing) (EC 1.13.11.3), encoded by RCA23_RS12945 or RCA23_RS12950.
- 4-Carboxymuconolactone <=> H+ + 3-Carboxy-cis,cis-muconate in the cytosol. 2-Carboxy-2,5-dihydro-5-oxofuran-2-acetate lyase (decyclizing) (EC 5.5.1.2), encoded by RCA23_RS12935.
- H+ + 4-Carboxymuconolactone => CO2 + 3-oxoadipate-enol-lactone in the cytosol. 4-Carboxymuconolactone carboxy-lyase (EC 4.1.1.44), encoded by RCA23_RS09550 and RCA23_RS12955.
- H2O + 3-oxoadipate-enol-lactone => H+ + 3-Oxoadipate in the cytosol. 4-Carboxymethylbut-3-en-4-olide enol-lactonohydrolase (EC 3.1.1.24), encoded by RCA23_RS10325 and RCA23_RS12475.